One subsystem of ecModel_batch (SysBioChalmers/EnzymeConstrained_humanModels), a genome-scale metabolic model of Homo sapiens: 470 reactions and 4 genes (part 2 of 2).

- 0.0095785 prot_O60488 [extracellular] + pmet_HMR_0323_REV [cytosol] → (11Z)-docosenoyl-CoA [cytosol] + AMP [cytosol] + PPi [cytosol]. (reversible) (No1), encoded by ACSL4.
- 0.0095785 prot_O95573 [extracellular] + pmet_HMR_0323_REV [cytosol] → (11Z)-docosenoyl-CoA [cytosol] + AMP [cytosol] + PPi [cytosol]. (reversible) (No2), encoded by ACSL3.
- 0.0095785 prot_P33121 [extracellular] + pmet_HMR_0323_REV [cytosol] → (11Z)-docosenoyl-CoA [cytosol] + AMP [cytosol] + PPi [cytosol]. (reversible) (No3), encoded by ACSL1.
- 0.00023148 prot_O95573 [extracellular] + pmet_HMR_0323 [cytosol] → ATP [cytosol] + cis-cetoleic acid [cytosol] + CoA [cytosol]. (No2), encoded by ACSL3.
- 0.00023148 prot_P33121 [extracellular] + pmet_HMR_0323 [cytosol] → ATP [cytosol] + cis-cetoleic acid [cytosol] + CoA [cytosol]. (No3), encoded by ACSL1.
- AMP + PPi + tricosanoyl-CoA → pmet_HMR_0327 in the cytosol. (arm), encoded by ACSL4 or ACSL3 or ACSL1.
- 0.00023148 prot_O60488 [extracellular] + pmet_HMR_0327 [cytosol] → ATP [cytosol] + CoA [cytosol] + tricosanoic acid [cytosol]. (No1), encoded by ACSL4.
- ATP + CoA + tricosanoic acid → pmet_HMR_0327_REV in the cytosol. (reversible) (arm), encoded by ACSL4 or ACSL3 or ACSL1.
- 0.0095785 prot_O60488 [extracellular] + pmet_HMR_0327_REV [cytosol] → AMP [cytosol] + PPi [cytosol] + tricosanoyl-CoA [cytosol]. (reversible) (No1), encoded by ACSL4.
- 0.0095785 prot_O95573 [extracellular] + pmet_HMR_0327_REV [cytosol] → AMP [cytosol] + PPi [cytosol] + tricosanoyl-CoA [cytosol]. (reversible) (No2), encoded by ACSL3.
- 0.0095785 prot_P33121 [extracellular] + pmet_HMR_0327_REV [cytosol] → AMP [cytosol] + PPi [cytosol] + tricosanoyl-CoA [cytosol]. (reversible) (No3), encoded by ACSL1.
- 0.00023148 prot_O95573 [extracellular] + pmet_HMR_0327 [cytosol] → ATP [cytosol] + CoA [cytosol] + tricosanoic acid [cytosol]. (No2), encoded by ACSL3.
- 0.00023148 prot_P33121 [extracellular] + pmet_HMR_0327 [cytosol] → ATP [cytosol] + CoA [cytosol] + tricosanoic acid [cytosol]. (No3), encoded by ACSL1.
- AMP + PPi + tetracosanoyl-CoA → pmet_HMR_0331 in the cytosol. (arm), encoded by ACSL4 or ACSL3 or ACSL1.
- 0.00023148 prot_O60488 [extracellular] + pmet_HMR_0331 [cytosol] → ATP [cytosol] + CoA [cytosol] + lignocerate [cytosol]. (No1), encoded by ACSL4.
- ATP + CoA + lignocerate → pmet_HMR_0331_REV in the cytosol. (reversible) (arm), encoded by ACSL4 or ACSL3 or ACSL1.
- 0.0095785 prot_O60488 [extracellular] + pmet_HMR_0331_REV [cytosol] → AMP [cytosol] + PPi [cytosol] + tetracosanoyl-CoA [cytosol]. (reversible) (No1), encoded by ACSL4.
- 0.0095785 prot_O95573 [extracellular] + pmet_HMR_0331_REV [cytosol] → AMP [cytosol] + PPi [cytosol] + tetracosanoyl-CoA [cytosol]. (reversible) (No2), encoded by ACSL3.
- 0.0095785 prot_P33121 [extracellular] + pmet_HMR_0331_REV [cytosol] → AMP [cytosol] + PPi [cytosol] + tetracosanoyl-CoA [cytosol]. (reversible) (No3), encoded by ACSL1.
- 0.00023148 prot_O95573 [extracellular] + pmet_HMR_0331 [cytosol] → ATP [cytosol] + CoA [cytosol] + lignocerate [cytosol]. (No2), encoded by ACSL3.
- 0.00023148 prot_P33121 [extracellular] + pmet_HMR_0331 [cytosol] → ATP [cytosol] + CoA [cytosol] + lignocerate [cytosol]. (No3), encoded by ACSL1.
- (15Z)-tetracosenoyl-CoA + AMP + PPi → pmet_HMR_0337 in the cytosol. (arm), encoded by ACSL4 or ACSL3 or ACSL1.
- 0.00023148 prot_O60488 [extracellular] + pmet_HMR_0337 [cytosol] → ATP [cytosol] + CoA [cytosol] + nervonic acid [cytosol]. (No1), encoded by ACSL4.
- ATP + CoA + nervonic acid → pmet_HMR_0337_REV in the cytosol. (reversible) (arm), encoded by ACSL4 or ACSL3 or ACSL1.
- 0.0095785 prot_O60488 [extracellular] + pmet_HMR_0337_REV [cytosol] → (15Z)-tetracosenoyl-CoA [cytosol] + AMP [cytosol] + PPi [cytosol]. (reversible) (No1), encoded by ACSL4.
- 0.0095785 prot_O95573 [extracellular] + pmet_HMR_0337_REV [cytosol] → (15Z)-tetracosenoyl-CoA [cytosol] + AMP [cytosol] + PPi [cytosol]. (reversible) (No2), encoded by ACSL3.
- 0.0095785 prot_P33121 [extracellular] + pmet_HMR_0337_REV [cytosol] → (15Z)-tetracosenoyl-CoA [cytosol] + AMP [cytosol] + PPi [cytosol]. (reversible) (No3), encoded by ACSL1.
- 0.00023148 prot_O95573 [extracellular] + pmet_HMR_0337 [cytosol] → ATP [cytosol] + CoA [cytosol] + nervonic acid [cytosol]. (No2), encoded by ACSL3.
- 0.00023148 prot_P33121 [extracellular] + pmet_HMR_0337 [cytosol] → ATP [cytosol] + CoA [cytosol] + nervonic acid [cytosol]. (No3), encoded by ACSL1.
- AMP + hexacosanoyl-CoA + PPi → pmet_HMR_0341 in the cytosol. (arm), encoded by ACSL4 or ACSL3 or ACSL1.
- 0.00023148 prot_O60488 [extracellular] + pmet_HMR_0341 [cytosol] → ATP [cytosol] + cerotic acid [cytosol] + CoA [cytosol]. (No1), encoded by ACSL4.
- ATP + cerotic acid + CoA → pmet_HMR_0341_REV in the cytosol. (reversible) (arm), encoded by ACSL4 or ACSL3 or ACSL1.
- 0.0095785 prot_O60488 [extracellular] + pmet_HMR_0341_REV [cytosol] → AMP [cytosol] + hexacosanoyl-CoA [cytosol] + PPi [cytosol]. (reversible) (No1), encoded by ACSL4.
- 0.0095785 prot_O95573 [extracellular] + pmet_HMR_0341_REV [cytosol] → AMP [cytosol] + hexacosanoyl-CoA [cytosol] + PPi [cytosol]. (reversible) (No2), encoded by ACSL3.
- 0.0095785 prot_P33121 [extracellular] + pmet_HMR_0341_REV [cytosol] → AMP [cytosol] + hexacosanoyl-CoA [cytosol] + PPi [cytosol]. (reversible) (No3), encoded by ACSL1.
- 0.00023148 prot_O95573 [extracellular] + pmet_HMR_0341 [cytosol] → ATP [cytosol] + cerotic acid [cytosol] + CoA [cytosol]. (No2), encoded by ACSL3.
- 0.00023148 prot_P33121 [extracellular] + pmet_HMR_0341 [cytosol] → ATP [cytosol] + cerotic acid [cytosol] + CoA [cytosol]. (No3), encoded by ACSL1.
- AMP + hexacosenoyl-CoA + PPi → pmet_HMR_0345 in the cytosol. (arm), encoded by ACSL4 or ACSL3 or ACSL1.
- 0.00023148 prot_O60488 [extracellular] + pmet_HMR_0345 [cytosol] → ATP [cytosol] + CoA [cytosol] + ximenic acid [cytosol]. (No1), encoded by ACSL4.
- ATP + CoA + ximenic acid → pmet_HMR_0345_REV in the cytosol. (reversible) (arm), encoded by ACSL4 or ACSL3 or ACSL1.
- 0.0095785 prot_O60488 [extracellular] + pmet_HMR_0345_REV [cytosol] → AMP [cytosol] + hexacosenoyl-CoA [cytosol] + PPi [cytosol]. (reversible) (No1), encoded by ACSL4.
- 0.0095785 prot_O95573 [extracellular] + pmet_HMR_0345_REV [cytosol] → AMP [cytosol] + hexacosenoyl-CoA [cytosol] + PPi [cytosol]. (reversible) (No2), encoded by ACSL3.
- 0.0095785 prot_P33121 [extracellular] + pmet_HMR_0345_REV [cytosol] → AMP [cytosol] + hexacosenoyl-CoA [cytosol] + PPi [cytosol]. (reversible) (No3), encoded by ACSL1.
- 0.00023148 prot_O95573 [extracellular] + pmet_HMR_0345 [cytosol] → ATP [cytosol] + CoA [cytosol] + ximenic acid [cytosol]. (No2), encoded by ACSL3.
- 0.00023148 prot_P33121 [extracellular] + pmet_HMR_0345 [cytosol] → ATP [cytosol] + CoA [cytosol] + ximenic acid [cytosol]. (No3), encoded by ACSL1.
- AMP + linolenoyl-CoA + PPi → pmet_HMR_0349 in the cytosol. (arm), encoded by ACSL4 or ACSL3 or ACSL1.
- 0.00023148 prot_O60488 [extracellular] + pmet_HMR_0349 [cytosol] → ATP [cytosol] + CoA [cytosol] + linolenate [cytosol]. (No1), encoded by ACSL4.
- ATP + CoA + linolenate → pmet_HMR_0349_REV in the cytosol. (reversible) (arm), encoded by ACSL4 or ACSL3 or ACSL1.
- 0.0095785 prot_O60488 [extracellular] + pmet_HMR_0349_REV [cytosol] → AMP [cytosol] + linolenoyl-CoA [cytosol] + PPi [cytosol]. (reversible) (No1), encoded by ACSL4.
- 0.0095785 prot_O95573 [extracellular] + pmet_HMR_0349_REV [cytosol] → AMP [cytosol] + linolenoyl-CoA [cytosol] + PPi [cytosol]. (reversible) (No2), encoded by ACSL3.
- 0.0095785 prot_P33121 [extracellular] + pmet_HMR_0349_REV [cytosol] → AMP [cytosol] + linolenoyl-CoA [cytosol] + PPi [cytosol]. (reversible) (No3), encoded by ACSL1.
- 0.00023148 prot_O95573 [extracellular] + pmet_HMR_0349 [cytosol] → ATP [cytosol] + CoA [cytosol] + linolenate [cytosol]. (No2), encoded by ACSL3.
- 0.00023148 prot_P33121 [extracellular] + pmet_HMR_0349 [cytosol] → ATP [cytosol] + CoA [cytosol] + linolenate [cytosol]. (No3), encoded by ACSL1.
- (6Z,9Z,12Z,15Z)-octadecatetraenoyl-CoA + AMP + PPi → pmet_HMR_0353 in the cytosol. (arm), encoded by ACSL4 or ACSL3 or ACSL1.
- 0.00023148 prot_O60488 [extracellular] + pmet_HMR_0353 [cytosol] → ATP [cytosol] + CoA [cytosol] + stearidonic acid [cytosol]. (No1), encoded by ACSL4.
- ATP + CoA + stearidonic acid → pmet_HMR_0353_REV in the cytosol. (reversible) (arm), encoded by ACSL4 or ACSL3 or ACSL1.
- 0.0095785 prot_O60488 [extracellular] + pmet_HMR_0353_REV [cytosol] → (6Z,9Z,12Z,15Z)-octadecatetraenoyl-CoA [cytosol] + AMP [cytosol] + PPi [cytosol]. (reversible) (No1), encoded by ACSL4.
- 0.0095785 prot_O95573 [extracellular] + pmet_HMR_0353_REV [cytosol] → (6Z,9Z,12Z,15Z)-octadecatetraenoyl-CoA [cytosol] + AMP [cytosol] + PPi [cytosol]. (reversible) (No2), encoded by ACSL3.
- 0.0095785 prot_P33121 [extracellular] + pmet_HMR_0353_REV [cytosol] → (6Z,9Z,12Z,15Z)-octadecatetraenoyl-CoA [cytosol] + AMP [cytosol] + PPi [cytosol]. (reversible) (No3), encoded by ACSL1.
- 0.00023148 prot_O95573 [extracellular] + pmet_HMR_0353 [cytosol] → ATP [cytosol] + CoA [cytosol] + stearidonic acid [cytosol]. (No2), encoded by ACSL3.
- 0.00023148 prot_P33121 [extracellular] + pmet_HMR_0353 [cytosol] → ATP [cytosol] + CoA [cytosol] + stearidonic acid [cytosol]. (No3), encoded by ACSL1.
- (8Z,11Z,14Z,17Z)-eicosatetraenoyl-CoA + AMP + PPi → pmet_HMR_0357 in the cytosol. (arm), encoded by ACSL4 or ACSL3 or ACSL1.
- 0.00023148 prot_O60488 [extracellular] + pmet_HMR_0357 [cytosol] → ATP [cytosol] + CoA [cytosol] + omega-3-arachidonic acid [cytosol]. (No1), encoded by ACSL4.
- ATP + CoA + omega-3-arachidonic acid → pmet_HMR_0357_REV in the cytosol. (reversible) (arm), encoded by ACSL4 or ACSL3 or ACSL1.
- 0.0095785 prot_O60488 [extracellular] + pmet_HMR_0357_REV [cytosol] → (8Z,11Z,14Z,17Z)-eicosatetraenoyl-CoA [cytosol] + AMP [cytosol] + PPi [cytosol]. (reversible) (No1), encoded by ACSL4.
- 0.0095785 prot_O95573 [extracellular] + pmet_HMR_0357_REV [cytosol] → (8Z,11Z,14Z,17Z)-eicosatetraenoyl-CoA [cytosol] + AMP [cytosol] + PPi [cytosol]. (reversible) (No2), encoded by ACSL3.
- 0.0095785 prot_P33121 [extracellular] + pmet_HMR_0357_REV [cytosol] → (8Z,11Z,14Z,17Z)-eicosatetraenoyl-CoA [cytosol] + AMP [cytosol] + PPi [cytosol]. (reversible) (No3), encoded by ACSL1.
- 0.00023148 prot_O95573 [extracellular] + pmet_HMR_0357 [cytosol] → ATP [cytosol] + CoA [cytosol] + omega-3-arachidonic acid [cytosol]. (No2), encoded by ACSL3.
- 0.00023148 prot_P33121 [extracellular] + pmet_HMR_0357 [cytosol] → ATP [cytosol] + CoA [cytosol] + omega-3-arachidonic acid [cytosol]. (No3), encoded by ACSL1.
- (5Z,8Z,11Z,14Z,17Z)-eicosapentaenoyl-CoA + AMP + PPi → pmet_HMR_0361 in the cytosol. (arm), encoded by ACSL4 or ACSL3 or ACSL1.
- 0.00023148 prot_O60488 [extracellular] + pmet_HMR_0361 [cytosol] → ATP [cytosol] + CoA [cytosol] + EPA [cytosol]. (No1), encoded by ACSL4.
- ATP + CoA + EPA → pmet_HMR_0361_REV in the cytosol. (reversible) (arm), encoded by ACSL4 or ACSL3 or ACSL1.
- 0.0095785 prot_O60488 [extracellular] + pmet_HMR_0361_REV [cytosol] → (5Z,8Z,11Z,14Z,17Z)-eicosapentaenoyl-CoA [cytosol] + AMP [cytosol] + PPi [cytosol]. (reversible) (No1), encoded by ACSL4.
- 0.0095785 prot_O95573 [extracellular] + pmet_HMR_0361_REV [cytosol] → (5Z,8Z,11Z,14Z,17Z)-eicosapentaenoyl-CoA [cytosol] + AMP [cytosol] + PPi [cytosol]. (reversible) (No2), encoded by ACSL3.
- 0.0095785 prot_P33121 [extracellular] + pmet_HMR_0361_REV [cytosol] → (5Z,8Z,11Z,14Z,17Z)-eicosapentaenoyl-CoA [cytosol] + AMP [cytosol] + PPi [cytosol]. (reversible) (No3), encoded by ACSL1.
- 0.00023148 prot_O95573 [extracellular] + pmet_HMR_0361 [cytosol] → ATP [cytosol] + CoA [cytosol] + EPA [cytosol]. (No2), encoded by ACSL3.
- 0.00023148 prot_P33121 [extracellular] + pmet_HMR_0361 [cytosol] → ATP [cytosol] + CoA [cytosol] + EPA [cytosol]. (No3), encoded by ACSL1.
- (7Z,10Z,13Z,16Z,19Z)-docosapentaenoyl-CoA + AMP + PPi → pmet_HMR_0365 in the cytosol. (arm), encoded by ACSL4 or ACSL3 or ACSL1.
- 0.00023148 prot_O60488 [extracellular] + pmet_HMR_0365 [cytosol] → ATP [cytosol] + CoA [cytosol] + DPA [cytosol]. (No1), encoded by ACSL4.
- ATP + CoA + DPA → pmet_HMR_0365_REV in the cytosol. (reversible) (arm), encoded by ACSL4 or ACSL3 or ACSL1.
- 0.0095785 prot_O60488 [extracellular] + pmet_HMR_0365_REV [cytosol] → (7Z,10Z,13Z,16Z,19Z)-docosapentaenoyl-CoA [cytosol] + AMP [cytosol] + PPi [cytosol]. (reversible) (No1), encoded by ACSL4.
- 0.0095785 prot_O95573 [extracellular] + pmet_HMR_0365_REV [cytosol] → (7Z,10Z,13Z,16Z,19Z)-docosapentaenoyl-CoA [cytosol] + AMP [cytosol] + PPi [cytosol]. (reversible) (No2), encoded by ACSL3.
- 0.0095785 prot_P33121 [extracellular] + pmet_HMR_0365_REV [cytosol] → (7Z,10Z,13Z,16Z,19Z)-docosapentaenoyl-CoA [cytosol] + AMP [cytosol] + PPi [cytosol]. (reversible) (No3), encoded by ACSL1.
- 0.00023148 prot_O95573 [extracellular] + pmet_HMR_0365 [cytosol] → ATP [cytosol] + CoA [cytosol] + DPA [cytosol]. (No2), encoded by ACSL3.
- 0.00023148 prot_P33121 [extracellular] + pmet_HMR_0365 [cytosol] → ATP [cytosol] + CoA [cytosol] + DPA [cytosol]. (No3), encoded by ACSL1.
- (9Z,12Z,15Z,18Z,21Z)-TPA + ATP + CoA → pmet_HMR_0369 in the cytosol. (arm), encoded by ACSL4 or ACSL3 or ACSL1.
- 0.0095785 prot_O60488 [extracellular] + pmet_HMR_0369 [cytosol] → (9Z,12Z,15Z,18Z,21Z)-tetracosapentaenoyl-CoA [cytosol] + AMP [cytosol] + PPi [cytosol]. (No1), encoded by ACSL4.
- (9Z,12Z,15Z,18Z,21Z)-tetracosapentaenoyl-CoA + AMP + PPi → pmet_HMR_0369_REV in the cytosol. (reversible) (arm), encoded by ACSL4 or ACSL3 or ACSL1.
- 0.00023148 prot_O60488 [extracellular] + pmet_HMR_0369_REV [cytosol] → (9Z,12Z,15Z,18Z,21Z)-TPA [cytosol] + ATP [cytosol] + CoA [cytosol]. (reversible) (No1), encoded by ACSL4.
- 0.00023148 prot_O95573 [extracellular] + pmet_HMR_0369_REV [cytosol] → (9Z,12Z,15Z,18Z,21Z)-TPA [cytosol] + ATP [cytosol] + CoA [cytosol]. (reversible) (No2), encoded by ACSL3.
- 0.00023148 prot_P33121 [extracellular] + pmet_HMR_0369_REV [cytosol] → (9Z,12Z,15Z,18Z,21Z)-TPA [cytosol] + ATP [cytosol] + CoA [cytosol]. (reversible) (No3), encoded by ACSL1.
- 0.0095785 prot_O95573 [extracellular] + pmet_HMR_0369 [cytosol] → (9Z,12Z,15Z,18Z,21Z)-tetracosapentaenoyl-CoA [cytosol] + AMP [cytosol] + PPi [cytosol]. (No2), encoded by ACSL3.
- 0.0095785 prot_P33121 [extracellular] + pmet_HMR_0369 [cytosol] → (9Z,12Z,15Z,18Z,21Z)-tetracosapentaenoyl-CoA [cytosol] + AMP [cytosol] + PPi [cytosol]. (No3), encoded by ACSL1.
- (6Z,9Z,12Z,15Z,18Z,21Z)-THA + ATP + CoA → pmet_HMR_0373 in the cytosol. (arm), encoded by ACSL4 or ACSL3 or ACSL1.
- 0.0095785 prot_O60488 [extracellular] + pmet_HMR_0373 [cytosol] → (6Z,9Z,12Z,15Z,18Z,21Z)-tetracosahexaenoyl-CoA [cytosol] + AMP [cytosol] + PPi [cytosol]. (No1), encoded by ACSL4.
- (6Z,9Z,12Z,15Z,18Z,21Z)-tetracosahexaenoyl-CoA + AMP + PPi → pmet_HMR_0373_REV in the cytosol. (reversible) (arm), encoded by ACSL4 or ACSL3 or ACSL1.
- 0.00023148 prot_O60488 [extracellular] + pmet_HMR_0373_REV [cytosol] → (6Z,9Z,12Z,15Z,18Z,21Z)-THA [cytosol] + ATP [cytosol] + CoA [cytosol]. (reversible) (No1), encoded by ACSL4.
- 0.00023148 prot_O95573 [extracellular] + pmet_HMR_0373_REV [cytosol] → (6Z,9Z,12Z,15Z,18Z,21Z)-THA [cytosol] + ATP [cytosol] + CoA [cytosol]. (reversible) (No2), encoded by ACSL3.
- 0.00023148 prot_P33121 [extracellular] + pmet_HMR_0373_REV [cytosol] → (6Z,9Z,12Z,15Z,18Z,21Z)-THA [cytosol] + ATP [cytosol] + CoA [cytosol]. (reversible) (No3), encoded by ACSL1.
- 0.0095785 prot_O95573 [extracellular] + pmet_HMR_0373 [cytosol] → (6Z,9Z,12Z,15Z,18Z,21Z)-tetracosahexaenoyl-CoA [cytosol] + AMP [cytosol] + PPi [cytosol]. (No2), encoded by ACSL3.
- 0.0095785 prot_P33121 [extracellular] + pmet_HMR_0373 [cytosol] → (6Z,9Z,12Z,15Z,18Z,21Z)-tetracosahexaenoyl-CoA [cytosol] + AMP [cytosol] + PPi [cytosol]. (No3), encoded by ACSL1.
- (4Z,7Z,10Z,13Z,16Z,19Z)-docosahexaenoyl-CoA + AMP + PPi → pmet_HMR_0377 in the cytosol. (arm), encoded by ACSL4 or ACSL3 or ACSL1.
- 0.00023148 prot_O60488 [extracellular] + pmet_HMR_0377 [cytosol] → ATP [cytosol] + CoA [cytosol] + DHA [cytosol]. (No1), encoded by ACSL4.
- ATP + CoA + DHA → pmet_HMR_0377_REV in the cytosol. (reversible) (arm), encoded by ACSL4 or ACSL3 or ACSL1.
- 0.0095785 prot_O60488 [extracellular] + pmet_HMR_0377_REV [cytosol] → (4Z,7Z,10Z,13Z,16Z,19Z)-docosahexaenoyl-CoA [cytosol] + AMP [cytosol] + PPi [cytosol]. (reversible) (No1), encoded by ACSL4.
- 0.0095785 prot_O95573 [extracellular] + pmet_HMR_0377_REV [cytosol] → (4Z,7Z,10Z,13Z,16Z,19Z)-docosahexaenoyl-CoA [cytosol] + AMP [cytosol] + PPi [cytosol]. (reversible) (No2), encoded by ACSL3.
- 0.0095785 prot_P33121 [extracellular] + pmet_HMR_0377_REV [cytosol] → (4Z,7Z,10Z,13Z,16Z,19Z)-docosahexaenoyl-CoA [cytosol] + AMP [cytosol] + PPi [cytosol]. (reversible) (No3), encoded by ACSL1.
- 0.00023148 prot_O95573 [extracellular] + pmet_HMR_0377 [cytosol] → ATP [cytosol] + CoA [cytosol] + DHA [cytosol]. (No2), encoded by ACSL3.
- 0.00023148 prot_P33121 [extracellular] + pmet_HMR_0377 [cytosol] → ATP [cytosol] + CoA [cytosol] + DHA [cytosol]. (No3), encoded by ACSL1.
- (11Z,14Z,17Z)-eicosatrienoic acid + ATP + CoA → pmet_HMR_0381 in the cytosol. (arm), encoded by ACSL4 or ACSL3 or ACSL1.
- 0.0095785 prot_O60488 [extracellular] + pmet_HMR_0381 [cytosol] → (11Z,14Z,17Z)-eicosatrienoyl-CoA [cytosol] + AMP [cytosol] + PPi [cytosol]. (No1), encoded by ACSL4.
- (11Z,14Z,17Z)-eicosatrienoyl-CoA + AMP + PPi → pmet_HMR_0381_REV in the cytosol. (reversible) (arm), encoded by ACSL4 or ACSL3 or ACSL1.
- 0.00023148 prot_O60488 [extracellular] + pmet_HMR_0381_REV [cytosol] → (11Z,14Z,17Z)-eicosatrienoic acid [cytosol] + ATP [cytosol] + CoA [cytosol]. (reversible) (No1), encoded by ACSL4.
- 0.00023148 prot_O95573 [extracellular] + pmet_HMR_0381_REV [cytosol] → (11Z,14Z,17Z)-eicosatrienoic acid [cytosol] + ATP [cytosol] + CoA [cytosol]. (reversible) (No2), encoded by ACSL3.
- 0.00023148 prot_P33121 [extracellular] + pmet_HMR_0381_REV [cytosol] → (11Z,14Z,17Z)-eicosatrienoic acid [cytosol] + ATP [cytosol] + CoA [cytosol]. (reversible) (No3), encoded by ACSL1.
- 0.0095785 prot_O95573 [extracellular] + pmet_HMR_0381 [cytosol] → (11Z,14Z,17Z)-eicosatrienoyl-CoA [cytosol] + AMP [cytosol] + PPi [cytosol]. (No2), encoded by ACSL3.
- 0.0095785 prot_P33121 [extracellular] + pmet_HMR_0381 [cytosol] → (11Z,14Z,17Z)-eicosatrienoyl-CoA [cytosol] + AMP [cytosol] + PPi [cytosol]. (No3), encoded by ACSL1.
- 13,16,19-docosatrienoic acid + ATP + CoA → pmet_HMR_0385 in the cytosol. (arm), encoded by ACSL4 or ACSL3 or ACSL1.
- 0.0095785 prot_O60488 [extracellular] + pmet_HMR_0385 [cytosol] → 13,16,19-docosatrienoyl-CoA [cytosol] + AMP [cytosol] + PPi [cytosol]. (No1), encoded by ACSL4.
- 13,16,19-docosatrienoyl-CoA + AMP + PPi → pmet_HMR_0385_REV in the cytosol. (reversible) (arm), encoded by ACSL4 or ACSL3 or ACSL1.
- 0.00023148 prot_O60488 [extracellular] + pmet_HMR_0385_REV [cytosol] → 13,16,19-docosatrienoic acid [cytosol] + ATP [cytosol] + CoA [cytosol]. (reversible) (No1), encoded by ACSL4.
- 0.00023148 prot_O95573 [extracellular] + pmet_HMR_0385_REV [cytosol] → 13,16,19-docosatrienoic acid [cytosol] + ATP [cytosol] + CoA [cytosol]. (reversible) (No2), encoded by ACSL3.
- 0.00023148 prot_P33121 [extracellular] + pmet_HMR_0385_REV [cytosol] → 13,16,19-docosatrienoic acid [cytosol] + ATP [cytosol] + CoA [cytosol]. (reversible) (No3), encoded by ACSL1.
- 0.0095785 prot_O95573 [extracellular] + pmet_HMR_0385 [cytosol] → 13,16,19-docosatrienoyl-CoA [cytosol] + AMP [cytosol] + PPi [cytosol]. (No2), encoded by ACSL3.
- 0.0095785 prot_P33121 [extracellular] + pmet_HMR_0385 [cytosol] → 13,16,19-docosatrienoyl-CoA [cytosol] + AMP [cytosol] + PPi [cytosol]. (No3), encoded by ACSL1.
- 10,13,16,19-docosatetraenoic acid + ATP + CoA → pmet_HMR_0389 in the cytosol. (arm), encoded by ACSL4 or ACSL3 or ACSL1.
- 0.0095785 prot_O60488 [extracellular] + pmet_HMR_0389 [cytosol] → 10,13,16,19-docosatetraenoyl-CoA [cytosol] + AMP [cytosol] + PPi [cytosol]. (No1), encoded by ACSL4.
- 10,13,16,19-docosatetraenoyl-CoA + AMP + PPi → pmet_HMR_0389_REV in the cytosol. (reversible) (arm), encoded by ACSL4 or ACSL3 or ACSL1.
- 0.00023148 prot_O60488 [extracellular] + pmet_HMR_0389_REV [cytosol] → 10,13,16,19-docosatetraenoic acid [cytosol] + ATP [cytosol] + CoA [cytosol]. (reversible) (No1), encoded by ACSL4.
- 0.00023148 prot_O95573 [extracellular] + pmet_HMR_0389_REV [cytosol] → 10,13,16,19-docosatetraenoic acid [cytosol] + ATP [cytosol] + CoA [cytosol]. (reversible) (No2), encoded by ACSL3.
- 0.00023148 prot_P33121 [extracellular] + pmet_HMR_0389_REV [cytosol] → 10,13,16,19-docosatetraenoic acid [cytosol] + ATP [cytosol] + CoA [cytosol]. (reversible) (No3), encoded by ACSL1.
- 0.0095785 prot_O95573 [extracellular] + pmet_HMR_0389 [cytosol] → 10,13,16,19-docosatetraenoyl-CoA [cytosol] + AMP [cytosol] + PPi [cytosol]. (No2), encoded by ACSL3.
- 0.0095785 prot_P33121 [extracellular] + pmet_HMR_0389 [cytosol] → 10,13,16,19-docosatetraenoyl-CoA [cytosol] + AMP [cytosol] + PPi [cytosol]. (No3), encoded by ACSL1.
- 12,15,18,21-tetracosatetraenoic acid + ATP + CoA → pmet_HMR_0393 in the cytosol. (arm), encoded by ACSL4 or ACSL3 or ACSL1.
- 0.0095785 prot_O60488 [extracellular] + pmet_HMR_0393 [cytosol] → 12,15,18,21-tetracosatetraenoyl-CoA [cytosol] + AMP [cytosol] + PPi [cytosol]. (No1), encoded by ACSL4.
- 12,15,18,21-tetracosatetraenoyl-CoA + AMP + PPi → pmet_HMR_0393_REV in the cytosol. (reversible) (arm), encoded by ACSL4 or ACSL3 or ACSL1.
- 0.00023148 prot_O60488 [extracellular] + pmet_HMR_0393_REV [cytosol] → 12,15,18,21-tetracosatetraenoic acid [cytosol] + ATP [cytosol] + CoA [cytosol]. (reversible) (No1), encoded by ACSL4.
- 0.00023148 prot_O95573 [extracellular] + pmet_HMR_0393_REV [cytosol] → 12,15,18,21-tetracosatetraenoic acid [cytosol] + ATP [cytosol] + CoA [cytosol]. (reversible) (No2), encoded by ACSL3.
- 0.00023148 prot_P33121 [extracellular] + pmet_HMR_0393_REV [cytosol] → 12,15,18,21-tetracosatetraenoic acid [cytosol] + ATP [cytosol] + CoA [cytosol]. (reversible) (No3), encoded by ACSL1.
- 0.0095785 prot_O95573 [extracellular] + pmet_HMR_0393 [cytosol] → 12,15,18,21-tetracosatetraenoyl-CoA [cytosol] + AMP [cytosol] + PPi [cytosol]. (No2), encoded by ACSL3.
- 0.0095785 prot_P33121 [extracellular] + pmet_HMR_0393 [cytosol] → 12,15,18,21-tetracosatetraenoyl-CoA [cytosol] + AMP [cytosol] + PPi [cytosol]. (No3), encoded by ACSL1.
- AMP + linoleoyl-CoA + PPi → pmet_HMR_0397 in the cytosol. (arm), encoded by ACSL4 or ACSL3 or ACSL1.
- 0.00023148 prot_O60488 [extracellular] + pmet_HMR_0397 [cytosol] → ATP [cytosol] + CoA [cytosol] + linoleate [cytosol]. (No1), encoded by ACSL4.
- ATP + CoA + linoleate → pmet_HMR_0397_REV in the cytosol. (reversible) (arm), encoded by ACSL4 or ACSL3 or ACSL1.
- 0.0095785 prot_O60488 [extracellular] + pmet_HMR_0397_REV [cytosol] → AMP [cytosol] + linoleoyl-CoA [cytosol] + PPi [cytosol]. (reversible) (No1), encoded by ACSL4.
- 0.0095785 prot_O95573 [extracellular] + pmet_HMR_0397_REV [cytosol] → AMP [cytosol] + linoleoyl-CoA [cytosol] + PPi [cytosol]. (reversible) (No2), encoded by ACSL3.
- 0.0095785 prot_P33121 [extracellular] + pmet_HMR_0397_REV [cytosol] → AMP [cytosol] + linoleoyl-CoA [cytosol] + PPi [cytosol]. (reversible) (No3), encoded by ACSL1.
- 0.00023148 prot_O95573 [extracellular] + pmet_HMR_0397 [cytosol] → ATP [cytosol] + CoA [cytosol] + linoleate [cytosol]. (No2), encoded by ACSL3.
- 0.00023148 prot_P33121 [extracellular] + pmet_HMR_0397 [cytosol] → ATP [cytosol] + CoA [cytosol] + linoleate [cytosol]. (No3), encoded by ACSL1.
- AMP + gamma-linolenoyl-CoA + PPi → pmet_HMR_0401 in the cytosol. (arm), encoded by ACSL4 or ACSL3 or ACSL1.
- 0.00023148 prot_O60488 [extracellular] + pmet_HMR_0401 [cytosol] → ATP [cytosol] + CoA [cytosol] + gamma-linolenate [cytosol]. (No1), encoded by ACSL4.
- ATP + CoA + gamma-linolenate → pmet_HMR_0401_REV in the cytosol. (reversible) (arm), encoded by ACSL4 or ACSL3 or ACSL1.
- 0.0095785 prot_O60488 [extracellular] + pmet_HMR_0401_REV [cytosol] → AMP [cytosol] + gamma-linolenoyl-CoA [cytosol] + PPi [cytosol]. (reversible) (No1), encoded by ACSL4.
- 0.0095785 prot_O95573 [extracellular] + pmet_HMR_0401_REV [cytosol] → AMP [cytosol] + gamma-linolenoyl-CoA [cytosol] + PPi [cytosol]. (reversible) (No2), encoded by ACSL3.
- 0.0095785 prot_P33121 [extracellular] + pmet_HMR_0401_REV [cytosol] → AMP [cytosol] + gamma-linolenoyl-CoA [cytosol] + PPi [cytosol]. (reversible) (No3), encoded by ACSL1.
- 0.00023148 prot_O95573 [extracellular] + pmet_HMR_0401 [cytosol] → ATP [cytosol] + CoA [cytosol] + gamma-linolenate [cytosol]. (No2), encoded by ACSL3.
- 0.00023148 prot_P33121 [extracellular] + pmet_HMR_0401 [cytosol] → ATP [cytosol] + CoA [cytosol] + gamma-linolenate [cytosol]. (No3), encoded by ACSL1.
- AMP + dihomo-gamma-linolenoyl-CoA + PPi → pmet_HMR_0405 in the cytosol. (arm), encoded by ACSL4 or ACSL3 or ACSL1.
- 0.00023148 prot_O60488 [extracellular] + pmet_HMR_0405 [cytosol] → ATP [cytosol] + CoA [cytosol] + dihomo-gamma-linolenate [cytosol]. (No1), encoded by ACSL4.
- ATP + CoA + dihomo-gamma-linolenate → pmet_HMR_0405_REV in the cytosol. (reversible) (arm), encoded by ACSL4 or ACSL3 or ACSL1.
- 0.0095785 prot_O60488 [extracellular] + pmet_HMR_0405_REV [cytosol] → AMP [cytosol] + dihomo-gamma-linolenoyl-CoA [cytosol] + PPi [cytosol]. (reversible) (No1), encoded by ACSL4.
- 0.0095785 prot_O95573 [extracellular] + pmet_HMR_0405_REV [cytosol] → AMP [cytosol] + dihomo-gamma-linolenoyl-CoA [cytosol] + PPi [cytosol]. (reversible) (No2), encoded by ACSL3.
- 0.0095785 prot_P33121 [extracellular] + pmet_HMR_0405_REV [cytosol] → AMP [cytosol] + dihomo-gamma-linolenoyl-CoA [cytosol] + PPi [cytosol]. (reversible) (No3), encoded by ACSL1.
- 0.00023148 prot_O95573 [extracellular] + pmet_HMR_0405 [cytosol] → ATP [cytosol] + CoA [cytosol] + dihomo-gamma-linolenate [cytosol]. (No2), encoded by ACSL3.
- 0.00023148 prot_P33121 [extracellular] + pmet_HMR_0405 [cytosol] → ATP [cytosol] + CoA [cytosol] + dihomo-gamma-linolenate [cytosol]. (No3), encoded by ACSL1.
- AMP + arachidonyl-CoA + PPi → pmet_HMR_0409 in the cytosol. (arm), encoded by ACSL4 or ACSL3 or ACSL1.
- 0.00023148 prot_O60488 [extracellular] + pmet_HMR_0409 [cytosol] → arachidonate [cytosol] + ATP [cytosol] + CoA [cytosol]. (No1), encoded by ACSL4.
- arachidonate + ATP + CoA → pmet_HMR_0409_REV in the cytosol. (reversible) (arm), encoded by ACSL4 or ACSL3 or ACSL1.
- 0.0095785 prot_O60488 [extracellular] + pmet_HMR_0409_REV [cytosol] → AMP [cytosol] + arachidonyl-CoA [cytosol] + PPi [cytosol]. (reversible) (No1), encoded by ACSL4.
- 0.0095785 prot_O95573 [extracellular] + pmet_HMR_0409_REV [cytosol] → AMP [cytosol] + arachidonyl-CoA [cytosol] + PPi [cytosol]. (reversible) (No2), encoded by ACSL3.
- 0.0095785 prot_P33121 [extracellular] + pmet_HMR_0409_REV [cytosol] → AMP [cytosol] + arachidonyl-CoA [cytosol] + PPi [cytosol]. (reversible) (No3), encoded by ACSL1.
- 0.00023148 prot_O95573 [extracellular] + pmet_HMR_0409 [cytosol] → arachidonate [cytosol] + ATP [cytosol] + CoA [cytosol]. (No2), encoded by ACSL3.
- 0.00023148 prot_P33121 [extracellular] + pmet_HMR_0409 [cytosol] → arachidonate [cytosol] + ATP [cytosol] + CoA [cytosol]. (No3), encoded by ACSL1.
- (7Z,10Z,13Z,16Z)-docosatetraenoyl-CoA + AMP + PPi → pmet_HMR_0413 in the cytosol. (arm), encoded by ACSL4 or ACSL3 or ACSL1.
- 0.00023148 prot_O60488 [extracellular] + pmet_HMR_0413 [cytosol] → adrenic acid [cytosol] + ATP [cytosol] + CoA [cytosol]. (No1), encoded by ACSL4.
- adrenic acid + ATP + CoA → pmet_HMR_0413_REV in the cytosol. (reversible) (arm), encoded by ACSL4 or ACSL3 or ACSL1.
- 0.0095785 prot_O60488 [extracellular] + pmet_HMR_0413_REV [cytosol] → (7Z,10Z,13Z,16Z)-docosatetraenoyl-CoA [cytosol] + AMP [cytosol] + PPi [cytosol]. (reversible) (No1), encoded by ACSL4.
- 0.0095785 prot_O95573 [extracellular] + pmet_HMR_0413_REV [cytosol] → (7Z,10Z,13Z,16Z)-docosatetraenoyl-CoA [cytosol] + AMP [cytosol] + PPi [cytosol]. (reversible) (No2), encoded by ACSL3.
- 0.0095785 prot_P33121 [extracellular] + pmet_HMR_0413_REV [cytosol] → (7Z,10Z,13Z,16Z)-docosatetraenoyl-CoA [cytosol] + AMP [cytosol] + PPi [cytosol]. (reversible) (No3), encoded by ACSL1.
- 0.00023148 prot_O95573 [extracellular] + pmet_HMR_0413 [cytosol] → adrenic acid [cytosol] + ATP [cytosol] + CoA [cytosol]. (No2), encoded by ACSL3.
- 0.00023148 prot_P33121 [extracellular] + pmet_HMR_0413 [cytosol] → adrenic acid [cytosol] + ATP [cytosol] + CoA [cytosol]. (No3), encoded by ACSL1.
- (9Z,12Z,15Z,18Z)-TTA + ATP + CoA → pmet_HMR_0417 in the cytosol. (arm), encoded by ACSL4 or ACSL3 or ACSL1.
- 0.0095785 prot_O60488 [extracellular] + pmet_HMR_0417 [cytosol] → (9Z,12Z,15Z,18Z)-tetracosatetraenoyl-CoA [cytosol] + AMP [cytosol] + PPi [cytosol]. (No1), encoded by ACSL4.
- (9Z,12Z,15Z,18Z)-tetracosatetraenoyl-CoA + AMP + PPi → pmet_HMR_0417_REV in the cytosol. (reversible) (arm), encoded by ACSL4 or ACSL3 or ACSL1.
- 0.00023148 prot_O60488 [extracellular] + pmet_HMR_0417_REV [cytosol] → (9Z,12Z,15Z,18Z)-TTA [cytosol] + ATP [cytosol] + CoA [cytosol]. (reversible) (No1), encoded by ACSL4.
- 0.00023148 prot_O95573 [extracellular] + pmet_HMR_0417_REV [cytosol] → (9Z,12Z,15Z,18Z)-TTA [cytosol] + ATP [cytosol] + CoA [cytosol]. (reversible) (No2), encoded by ACSL3.
- 0.00023148 prot_P33121 [extracellular] + pmet_HMR_0417_REV [cytosol] → (9Z,12Z,15Z,18Z)-TTA [cytosol] + ATP [cytosol] + CoA [cytosol]. (reversible) (No3), encoded by ACSL1.
- 0.0095785 prot_O95573 [extracellular] + pmet_HMR_0417 [cytosol] → (9Z,12Z,15Z,18Z)-tetracosatetraenoyl-CoA [cytosol] + AMP [cytosol] + PPi [cytosol]. (No2), encoded by ACSL3.
- 0.0095785 prot_P33121 [extracellular] + pmet_HMR_0417 [cytosol] → (9Z,12Z,15Z,18Z)-tetracosatetraenoyl-CoA [cytosol] + AMP [cytosol] + PPi [cytosol]. (No3), encoded by ACSL1.
- (6Z,9Z,12Z,15Z,18Z)-TPA + ATP + CoA → pmet_HMR_0421 in the cytosol. (arm), encoded by ACSL4 or ACSL3 or ACSL1.
- 0.0095785 prot_O60488 [extracellular] + pmet_HMR_0421 [cytosol] → (6Z,9Z,12Z,15Z,18Z)-tetracosapentaenoyl-CoA [cytosol] + AMP [cytosol] + PPi [cytosol]. (No1), encoded by ACSL4.
- (6Z,9Z,12Z,15Z,18Z)-tetracosapentaenoyl-CoA + AMP + PPi → pmet_HMR_0421_REV in the cytosol. (reversible) (arm), encoded by ACSL4 or ACSL3 or ACSL1.
- 0.00023148 prot_O60488 [extracellular] + pmet_HMR_0421_REV [cytosol] → (6Z,9Z,12Z,15Z,18Z)-TPA [cytosol] + ATP [cytosol] + CoA [cytosol]. (reversible) (No1), encoded by ACSL4.
- 0.00023148 prot_O95573 [extracellular] + pmet_HMR_0421_REV [cytosol] → (6Z,9Z,12Z,15Z,18Z)-TPA [cytosol] + ATP [cytosol] + CoA [cytosol]. (reversible) (No2), encoded by ACSL3.
- 0.00023148 prot_P33121 [extracellular] + pmet_HMR_0421_REV [cytosol] → (6Z,9Z,12Z,15Z,18Z)-TPA [cytosol] + ATP [cytosol] + CoA [cytosol]. (reversible) (No3), encoded by ACSL1.
- 0.0095785 prot_O95573 [extracellular] + pmet_HMR_0421 [cytosol] → (6Z,9Z,12Z,15Z,18Z)-tetracosapentaenoyl-CoA [cytosol] + AMP [cytosol] + PPi [cytosol]. (No2), encoded by ACSL3.
- 0.0095785 prot_P33121 [extracellular] + pmet_HMR_0421 [cytosol] → (6Z,9Z,12Z,15Z,18Z)-tetracosapentaenoyl-CoA [cytosol] + AMP [cytosol] + PPi [cytosol]. (No3), encoded by ACSL1.
- (4Z,7Z,10Z,13Z,16Z)-DPA + ATP + CoA → pmet_HMR_0425 in the cytosol. (arm), encoded by ACSL4 or ACSL3 or ACSL1.
- 0.0095785 prot_O60488 [extracellular] + pmet_HMR_0425 [cytosol] → (4Z,7Z,10Z,13Z,16Z)-docosapentaenoyl-CoA [cytosol] + AMP [cytosol] + PPi [cytosol]. (No1), encoded by ACSL4.
- (4Z,7Z,10Z,13Z,16Z)-docosapentaenoyl-CoA + AMP + PPi → pmet_HMR_0425_REV in the cytosol. (reversible) (arm), encoded by ACSL4 or ACSL3 or ACSL1.
- 0.00023148 prot_O60488 [extracellular] + pmet_HMR_0425_REV [cytosol] → (4Z,7Z,10Z,13Z,16Z)-DPA [cytosol] + ATP [cytosol] + CoA [cytosol]. (reversible) (No1), encoded by ACSL4.
- 0.00023148 prot_O95573 [extracellular] + pmet_HMR_0425_REV [cytosol] → (4Z,7Z,10Z,13Z,16Z)-DPA [cytosol] + ATP [cytosol] + CoA [cytosol]. (reversible) (No2), encoded by ACSL3.
- 0.00023148 prot_P33121 [extracellular] + pmet_HMR_0425_REV [cytosol] → (4Z,7Z,10Z,13Z,16Z)-DPA [cytosol] + ATP [cytosol] + CoA [cytosol]. (reversible) (No3), encoded by ACSL1.
- 0.0095785 prot_O95573 [extracellular] + pmet_HMR_0425 [cytosol] → (4Z,7Z,10Z,13Z,16Z)-docosapentaenoyl-CoA [cytosol] + AMP [cytosol] + PPi [cytosol]. (No2), encoded by ACSL3.
- 0.0095785 prot_P33121 [extracellular] + pmet_HMR_0425 [cytosol] → (4Z,7Z,10Z,13Z,16Z)-docosapentaenoyl-CoA [cytosol] + AMP [cytosol] + PPi [cytosol]. (No3), encoded by ACSL1.
- (11Z,14Z)-eicosadienoic acid + ATP + CoA → pmet_HMR_0429 in the cytosol. (arm), encoded by ACSL4 or ACSL3 or ACSL1.
- 0.0095785 prot_O60488 [extracellular] + pmet_HMR_0429 [cytosol] → (11Z,14Z)-eicosadienoyl-CoA [cytosol] + AMP [cytosol] + PPi [cytosol]. (No1), encoded by ACSL4.
- (11Z,14Z)-eicosadienoyl-CoA + AMP + PPi → pmet_HMR_0429_REV in the cytosol. (reversible) (arm), encoded by ACSL4 or ACSL3 or ACSL1.
- 0.00023148 prot_O60488 [extracellular] + pmet_HMR_0429_REV [cytosol] → (11Z,14Z)-eicosadienoic acid [cytosol] + ATP [cytosol] + CoA [cytosol]. (reversible) (No1), encoded by ACSL4.
- 0.00023148 prot_O95573 [extracellular] + pmet_HMR_0429_REV [cytosol] → (11Z,14Z)-eicosadienoic acid [cytosol] + ATP [cytosol] + CoA [cytosol]. (reversible) (No2), encoded by ACSL3.
- 0.00023148 prot_P33121 [extracellular] + pmet_HMR_0429_REV [cytosol] → (11Z,14Z)-eicosadienoic acid [cytosol] + ATP [cytosol] + CoA [cytosol]. (reversible) (No3), encoded by ACSL1.
- 0.0095785 prot_O95573 [extracellular] + pmet_HMR_0429 [cytosol] → (11Z,14Z)-eicosadienoyl-CoA [cytosol] + AMP [cytosol] + PPi [cytosol]. (No2), encoded by ACSL3.
- 0.0095785 prot_P33121 [extracellular] + pmet_HMR_0429 [cytosol] → (11Z,14Z)-eicosadienoyl-CoA [cytosol] + AMP [cytosol] + PPi [cytosol]. (No3), encoded by ACSL1.
- (13Z,16Z)-docosadienoic acid + ATP + CoA → pmet_HMR_0433 in the cytosol. (arm), encoded by ACSL4 or ACSL3 or ACSL1.
- 0.0095785 prot_O60488 [extracellular] + pmet_HMR_0433 [cytosol] → (13Z,16Z)-docosadienoyl-CoA [cytosol] + AMP [cytosol] + PPi [cytosol]. (No1), encoded by ACSL4.
- (13Z,16Z)-docosadienoyl-CoA + AMP + PPi → pmet_HMR_0433_REV in the cytosol. (reversible) (arm), encoded by ACSL4 or ACSL3 or ACSL1.
- 0.00023148 prot_O60488 [extracellular] + pmet_HMR_0433_REV [cytosol] → (13Z,16Z)-docosadienoic acid [cytosol] + ATP [cytosol] + CoA [cytosol]. (reversible) (No1), encoded by ACSL4.
- 0.00023148 prot_O95573 [extracellular] + pmet_HMR_0433_REV [cytosol] → (13Z,16Z)-docosadienoic acid [cytosol] + ATP [cytosol] + CoA [cytosol]. (reversible) (No2), encoded by ACSL3.
- 0.00023148 prot_P33121 [extracellular] + pmet_HMR_0433_REV [cytosol] → (13Z,16Z)-docosadienoic acid [cytosol] + ATP [cytosol] + CoA [cytosol]. (reversible) (No3), encoded by ACSL1.
- 0.0095785 prot_O95573 [extracellular] + pmet_HMR_0433 [cytosol] → (13Z,16Z)-docosadienoyl-CoA [cytosol] + AMP [cytosol] + PPi [cytosol]. (No2), encoded by ACSL3.
- 0.0095785 prot_P33121 [extracellular] + pmet_HMR_0433 [cytosol] → (13Z,16Z)-docosadienoyl-CoA [cytosol] + AMP [cytosol] + PPi [cytosol]. (No3), encoded by ACSL1.
- 10,13,16-docosatrienoyl-CoA + AMP + PPi → pmet_HMR_0437 in the cytosol. (arm), encoded by ACSL4 or ACSL3 or ACSL1.
- 0.00023148 prot_O60488 [extracellular] + pmet_HMR_0437 [cytosol] → 10,13,16-docosatriynoic acid [cytosol] + ATP [cytosol] + CoA [cytosol]. (No1), encoded by ACSL4.
- 10,13,16-docosatriynoic acid + ATP + CoA → pmet_HMR_0437_REV in the cytosol. (reversible) (arm), encoded by ACSL4 or ACSL3 or ACSL1.
- 0.0095785 prot_O60488 [extracellular] + pmet_HMR_0437_REV [cytosol] → 10,13,16-docosatrienoyl-CoA [cytosol] + AMP [cytosol] + PPi [cytosol]. (reversible) (No1), encoded by ACSL4.
- 0.0095785 prot_O95573 [extracellular] + pmet_HMR_0437_REV [cytosol] → 10,13,16-docosatrienoyl-CoA [cytosol] + AMP [cytosol] + PPi [cytosol]. (reversible) (No2), encoded by ACSL3.
- 0.0095785 prot_P33121 [extracellular] + pmet_HMR_0437_REV [cytosol] → 10,13,16-docosatrienoyl-CoA [cytosol] + AMP [cytosol] + PPi [cytosol]. (reversible) (No3), encoded by ACSL1.
- 0.00023148 prot_O95573 [extracellular] + pmet_HMR_0437 [cytosol] → 10,13,16-docosatriynoic acid [cytosol] + ATP [cytosol] + CoA [cytosol]. (No2), encoded by ACSL3.
- 0.00023148 prot_P33121 [extracellular] + pmet_HMR_0437 [cytosol] → 10,13,16-docosatriynoic acid [cytosol] + ATP [cytosol] + CoA [cytosol]. (No3), encoded by ACSL1.

Subsystem: Fatty acid activation (cytosolic)